1-Acyl-sn-glycero-3-phosphoglycerol (N-C18:0) metabolism (SMP0678153)

Organism: Escherichia coli K-12
Category: Metabolite Pathway / Metabolic
Propagated by homology from SMP0653507

Description:
The metabolism of 1-Acyl-sn-glycero-3-phosphoethanolamine compounds represents a tightly coordinated sequence of biosynthetic and degradative processes that connect lipid metabolism with central carbon pathways such as glycolysis. The pathway typically begins with the formation of glycerol 3-phosphate, generated through the NADPH-dependent reduction of dihydroxyacetone phosphate (DHAP) by glycerol-3-phosphate dehydrogenase, linking the lipid pathway to glycolytic intermediates. This glycerol 3-phosphate then serves as a foundational scaffold for phospholipid biosynthesis. In the first acylation step, glycerol-3-phosphate acyltransferase transfers an acyl group from a corresponding acyl-CoA (such as lauroyl-, myristoyl-, or palmitoyl-CoA) to the sn-1 position, producing a lysophosphatidic acid (LysoPA) species. A second acyl chain, typically unsaturated, is added at the sn-2 position by 1-acylglycerol-3-phosphate O-acyltransferase, forming a fully acylated phosphatidic acid (PA). This PA is then activated by CDP-diglyceride synthetase using cytidine triphosphate (CTP) to yield CDP-diacylglycerol (CDP-DG), a key intermediate in the biosynthesis of phospholipids. Through the action of phosphatidylserine synthase, L-serine is incorporated to form phosphatidylserine (PS), which is subsequently decarboxylated by phosphatidylserine decarboxylase to produce phosphatidylethanolamine (PE). This PE can then undergo N-acylation of its ethanolamine headgroup, catalyzed by phospholipase A1, which transfers an additional acyl group (often saturated) from an acyl-CoA to form 1-Acyl-sn-glycero-3-phosphoethanolamine (N-acyl-PE). At this point, the N-acyl-PE molecule may function as a membrane-associated signaling or structural lipid. However, it can also be routed back into central metabolism. Glycerophosphoryl diester phosphodiesterase hydrolyzes the compound to yield 1-acyl-sn-glycerol 3-phosphate, ethanolamine, and a proton. The liberated ethanolamine is further catabolized by ethanolamine ammonia-lyase, which converts it into acetaldehyde and ammonia. Acetaldehyde is then oxidized by acetaldehyde dehydrogenase in the presence of NAD⁺ and Coenzyme A to form acetyl-CoA, a core metabolic intermediate that feeds directly into the TCA cycle or glycolysis via the acetyl-CoA.

References:
PMID 8041620, PMID 9278503, PMID 16738553, PMID 10074094, PMID 6251087, PMID 6997313, PMID 1557036, PMID 2995358, PMID 2002065, PMID 9205837, PMID 3042771, PMID 7610040, PMID 1851953, PMID 2829735, PMID 9098055